Chlorocyclohexane and chlorobenzene degradation in Limosilactobacillus gastricus DSM 16045
Subsystem of 1423749.3 (emmamglass/ProbioticsAndWomensHealth), a genome-scale metabolic model of Limosilactobacillus gastricus DSM 16045. It holds 7 reactions and 4 genes.
The model file names no subsystems; reactions are grouped by the subsystem or pathway that their identifiers have in BiGG, VMH, KEGG or MetaCyc, so a group may be only a fragment of its pathway.
The model names genes by KEGG entries, such as llu:AKJ09_01258. These are probably homologs, not this organism's own genes.

- trans-4-Carboxymethylenebut-2-en-4-olide + H2O <-> Maleylacetate + H+ in the cytosol. 4-carboxymethylenebut-2-en-4-olide lactonohydrolase (EC 3.1.1.45), encoded by llu:AKJ09_01258.
- 4-Carboxymethylenebut-2-en-4-olide + H2O <-> H+ + Maleylacetate in the cytosol. 4-Carboxymethylenebut-2-en-4-olide lactonohydrolase (EC 3.1.1.45), encoded by llu:AKJ09_01258.
- 2,5-Dichloro-carboxymethylenebut-2-en-4-olide + H2O -> 2,5-Dichloro-4-oxohex-2-enedioate + H+ in the cytosol. 4-carboxymethylenebut-2-en-4-olide lactonohydrolase (EC 3.1.1.45), encoded by llu:AKJ09_01258.
- 2,3,5-Trichlorodienelactone + H2O -> 2,3,5-Trichloromaleylacetate + H+ in the cytosol. 2,3,5-trichlorodienelactone lactonohydrolase (EC 3.1.1.45), encoded by llu:AKJ09_01258.
- Protoanemonin + H2O <-> cis-Acetylacrylate + H+ in the cytosol. Protoanemonin lactonohydrolase (EC 3.1.1.45), encoded by llu:AKJ09_01258.
- Chloroacetic acid + H2O <-> Glycolate + H+ + Cl- in the cytosol. Chloroacetic acid halidohydrolase (EC 3.8.1.2, 3.8.1.3), encoded by lsl:LSL_0676 or labp:FJ695_26630.
- 4-Chlorocatechol + O2 -> 5-Chloro-2-hydroxymuconic semialdehyde + H+ in the cytosol. rxn03706 (EC 1.13.11.2), encoded by mmai:sS8_2508.

Genes: llu:AKJ09_01258, lsl:LSL_0676, labp:FJ695_26630, mmai:sS8_2508